Metabolic pathways - Planococcus rifietoensis (part 6 of 7)
KEGG pathway prt01100
Organism: Planococcus rifietoensis (Prokaryotes > Bacteria > Bacilli > Planococcus)
Projected from a reference pathway through KEGG orthologs, so not all of it need apply to this organism.

Further reactions:
  2-(alpha-Hydroxypropyl)thiamine diphosphate <=> Enzyme N6-(S-propyldihydrolipoyl)lysine. 2-(alpha-Hydroxypropyl)thiamine diphosphate + Enzyme N6-(lipoyl)lysine <=> Enzyme N6-(S-propyldihydrolipoyl)lysine + Thiamin diphosphate (R10997, EC 1.2.4.4). Catalysed by 2-oxoisovalerate dehydrogenase E1 component subunit alpha: AUC31_02270; 2-oxoisovalerate dehydrogenase E1 component subunit beta: AUC31_02265.
  (S)-3-Methyl-2-oxopentanoic acid <=> L-Isoleucine. L-Isoleucine + NAD+ + H2O <=> (S)-3-Methyl-2-oxopentanoic acid + Ammonia + NADH + H+ (R02196, EC 1.4.1.9). Catalysed by leucine dehydrogenase: AUC31_02285.
  (S)-3-Methyl-2-oxopentanoic acid <=> [Dihydrolipoyllysine-residue (2-methylpropanoyl)transferase] S-(2-methylbutanoyl)dihydrolipoyllysine. (S)-3-Methyl-2-oxopentanoic acid + Enzyme N6-(lipoyl)lysine <=> [Dihydrolipoyllysine-residue (2-methylpropanoyl)transferase] S-(2-methylbutanoyl)dihydrolipoyllysine + CO2 (R04225, EC 1.2.4.4). Catalysed by 2-oxoisovalerate dehydrogenase E1 component subunit alpha: AUC31_02270; 2-oxoisovalerate dehydrogenase E1 component subunit beta: AUC31_02265.
  (S)-2-Methylbutanoyl-CoA <=> [Dihydrolipoyllysine-residue (2-methylpropanoyl)transferase] S-(2-methylbutanoyl)dihydrolipoyllysine. (S)-2-Methylbutanoyl-CoA + Enzyme N6-(dihydrolipoyl)lysine <=> CoA + [Dihydrolipoyllysine-residue (2-methylpropanoyl)transferase] S-(2-methylbutanoyl)dihydrolipoyllysine (R03174, EC 2.3.1.168). Catalysed by 2-oxoisovalerate dehydrogenase E2 component (dihydrolipoyl transacylase): AUC31_02260.
  D-Fructose <=> D-Fructose 6-phosphate. ATP + D-Fructose <=> ADP + D-Fructose 6-phosphate (R00760, EC 2.7.1.4). Catalysed by fructokinase: AUC31_12880, AUC31_14605.
  D-Fructose 1-phosphate <=> Glycerone phosphate. D-Fructose 1-phosphate <=> Glycerone phosphate + D-Glyceraldehyde (R02568, EC 4.1.2.13). Catalysed by fructose-bisphosphate aldolase, class I: AUC31_05885; fructose-bisphosphate aldolase, class II: AUC31_14030, AUC31_15295.
  D-Fructose 1-phosphate <=> D-Fructose 1,6-bisphosphate. ATP + D-Fructose 1-phosphate <=> ADP + D-Fructose 1,6-bisphosphate (R13203, EC 2.7.1.56). Catalysed by 1-phosphofructokinase: AUC31_01410.
  D-Fructose <=> D-Fructose 1-phosphate. Protein N(pi)-phospho-L-histidine + D-Fructose <=> Protein histidine + D-Fructose 1-phosphate (R03232, EC 2.7.1.202). Catalysed by fructose PTS system EIIBC or EIIC component: AUC31_01415.
  alpha-D-Glucose <=> beta-D-Glucose (R01602, EC 5.1.3.3). Catalysed by aldose 1-epimerase: AUC31_06525.
  beta-D-Glucose <=> beta-D-Glucose 6-phosphate. ATP + beta-D-Glucose <=> ADP + beta-D-Glucose 6-phosphate (R01600, EC 2.7.1.2). Catalysed by glucokinase: AUC31_05625.
  alpha-D-Glucose <=> Dextrin. Dextrin + H2O <=> D-Glucose + Dextrin (R01791, EC 3.2.1.10). Catalysed by oligo-1,6-glucosidase: AUC31_05630.
  alpha-D-Glucose 6-phosphate <=> alpha-D-Glucose. Protein N(pi)-phospho-L-histidine + D-Glucose <=> Protein histidine + alpha-D-Glucose 6-phosphate (R02738, EC 2.7.1.199). Catalysed by glucose PTS system EIICBA or EIICB component: AUC31_06620.
  CTP <=> CMP. CTP + H2O <=> CMP + Diphosphate (R00515, EC 3.6.1.-). Catalysed by nucleoside triphosphate pyrophosphatase: AUC31_03035.
  CMP <=> Cytidine. CMP + H2O <=> Cytidine + Orthophosphate (R00511, EC 3.1.3.5). Catalysed by 5'-nucleotidase / UDP-sugar diphosphatase: AUC31_14360.
  Cytidine <=> Uridine. Cytidine + H2O <=> Uridine + Ammonia (R01878, EC 3.5.4.5). Catalysed by cytidine deaminase: AUC31_02630.
  Uracil <=> Pseudouridine 5'-phosphate. Uracil + D-Ribose 5-phosphate <=> Pseudouridine 5'-phosphate + H2O (R01055, EC 4.2.1.70). Catalysed by pseudouridylate synthase: AUC31_05225.
  Cytidine <=> Cytosine. Cytidine + Orthophosphate <=> Cytosine + alpha-D-Ribose 1-phosphate (R02296, EC 2.4.2.2). Catalysed by pyrimidine-nucleoside phosphorylase: deoA.
  CMP <=> Cytidine. ATP + Cytidine <=> ADP + CMP (R00513, EC 2.7.1.48). Catalysed by uridine kinase: AUC31_02815, AUC31_14795.
  CMP <=> Cytidine. UTP + Cytidine <=> UDP + CMP (R00516). Catalysed by uridine kinase: AUC31_02815, AUC31_14795.
  CMP <=> Cytidine. GTP + Cytidine <=> GDP + CMP (R00517, EC 2.7.1.48). Catalysed by uridine kinase: AUC31_02815, AUC31_14795.
  CMP <=> Cytidine. dATP + Cytidine <=> dADP + CMP (R01548). Catalysed by uridine kinase: AUC31_02815, AUC31_14795.
  CMP <=> Cytidine. dGTP + Cytidine <=> dGDP + CMP (R02091). Catalysed by uridine kinase: AUC31_02815, AUC31_14795.
  CMP <=> Cytidine. dCTP + Cytidine <=> dCDP + CMP (R02371). Catalysed by uridine kinase: AUC31_02815, AUC31_14795.
  CMP <=> Cytidine. dUTP + Cytidine <=> dUDP + CMP (R02372). Catalysed by uridine kinase: AUC31_02815, AUC31_14795.
  CDP <=> CMP. ATP + CMP <=> ADP + CDP (R00512, EC 2.7.4.25). Catalysed by CMP/dCMP kinase: AUC31_00610.
  dUDP <=> dUMP. ATP + dUMP <=> ADP + dUDP (R02098, EC 2.7.4.9). Catalysed by dTMP kinase: AUC31_10150.
  dUMP <=> dCMP. dCMP + H2O <=> dUMP + Ammonia (R01663, EC 3.5.4.12). Catalysed by dCMP deaminase: AUC31_02740.
  Glutaryl-CoA <=> Glutaconyl-1-CoA. Glutaryl-CoA + Acceptor <=> Glutaconyl-1-CoA + Reduced acceptor (R05579, EC 1.3.99.32). Catalysed by glutaryl-CoA dehydrogenase (non-decarboxylating): AUC31_13565.
  D-Lysine <=> 6-Amino-2-oxohexanoate. D-Lysine + 2-Oxo acid <=> 6-Amino-2-oxohexanoate + D-Amino acid (R02851, EC 2.6.1.21). Catalysed by D-alanine transaminase: AUC31_03770.
  L-Serine <=> D-Serine (R00589, EC 5.1.1.10). Catalysed by amino-acid racemase: AUC31_11725.
  D-Serine <=> Pyruvate. D-Serine <=> Pyruvate + Ammonia (R00221, EC 4.3.1.18). Catalysed by D-serine dehydratase: AUC31_17115.
  L-Serine <=> Dehydroalanine. L-Serine <=> Dehydroalanine + H2O (R00590, EC 4.3.1.17). Catalysed by L-serine dehydratase: AUC31_17220, AUC31_17225.
  L-Serine <=> 5,10-Methylenetetrahydromethanopterin. L-Serine + 5,6,7,8-Tetrahydromethanopterin <=> 5,10-Methylenetetrahydromethanopterin + Glycine + H2O (R09099, EC 2.1.2.1). Catalysed by glycine hydroxymethyltransferase: AUC31_14095.
  D-Glycerate <=> 2-Hydroxy-3-oxopropanoate. D-Glycerate + NAD+ <=> 2-Hydroxy-3-oxopropanoate + NADH + H+ (R01745, EC 1.1.1.60). Catalysed by 2-hydroxy-3-oxopropionate reductase: garR (AUC31_15305).
  D-Glycerate <=> 2-Hydroxy-3-oxopropanoate. D-Glycerate + NADP+ <=> 2-Hydroxy-3-oxopropanoate + NADPH + H+ (R01747, EC 1.1.1.60). Catalysed by 2-hydroxy-3-oxopropionate reductase: garR.
  Uroporphyrinogen I <=> Coproporphyrinogen I. Uroporphyrinogen I <=> Coproporphyrinogen I + 4 CO2 (R04972, EC 4.1.1.37). Catalysed by uroporphyrinogen decarboxylase: AUC31_04680.
  Heme <=> Heme O. Heme + H2O + trans,trans-Farnesyl diphosphate <=> Heme O + Diphosphate (R07411, EC 2.5.1.141). Catalysed by heme o synthase: AUC31_11340, AUC31_16835.
  Heme O <=> Heme A. Heme O + H2O + 2 Acceptor <=> Heme A + 2 Reduced acceptor (R07412, EC 1.17.99.9). Catalysed by heme a synthase: AUC31_16830.
  Hydroxyproline <=> L-1-Pyrroline-3-hydroxy-5-carboxylate. Hydroxyproline + NAD+ <=> L-1-Pyrroline-3-hydroxy-5-carboxylate + NADH + H+ (R03291, EC 1.5.1.2). Catalysed by pyrroline-5-carboxylate reductase: AUC31_01625.
  Hydroxyproline <=> L-1-Pyrroline-3-hydroxy-5-carboxylate. Hydroxyproline + NADP+ <=> L-1-Pyrroline-3-hydroxy-5-carboxylate + NADPH + H+ (R03293, EC 1.5.1.2). Catalysed by pyrroline-5-carboxylate reductase: AUC31_01625.
  alpha-D-Ribose 1-phosphate <=> D-Ribose 5-phosphate (R01057, EC 5.4.2.2, 5.4.2.7). Catalysed by phosphoglucomutase: AUC31_04870; phosphopentomutase: AUC31_00485.
  UMP <=> UTP. UTP + H2O <=> UMP + Diphosphate (R00662, EC 3.6.1.-). Catalysed by nucleoside triphosphate pyrophosphatase: AUC31_03035.
  UMP <=> Uridine. UMP + H2O <=> Uridine + Orthophosphate (R00963, EC 3.1.3.5). Catalysed by 5'-nucleotidase / UDP-sugar diphosphatase: AUC31_14360.
  UMP <=> Uracil. UMP + Diphosphate <=> Uracil + 5-Phospho-alpha-D-ribose 1-diphosphate (R00966, EC 2.4.2.9). Catalysed by uracil phosphoribosyltransferase: upp (AUC31_14105); pyrimidine operon attenuation protein / uracil phosphoribosyltransferase: AUC31_17065.
  UMP <=> Uridine. UTP + Uridine <=> UDP + UMP (R00967). Catalysed by uridine kinase: AUC31_02815, AUC31_14795.
  UMP <=> Uridine. GTP + Uridine <=> GDP + UMP (R00968, EC 2.7.1.48). Catalysed by uridine kinase: AUC31_02815, AUC31_14795.
  UMP <=> Uridine. ITP + Uridine <=> IDP + UMP (R00970). Catalysed by uridine kinase: AUC31_02815, AUC31_14795.
  UMP <=> Uridine. dGTP + Uridine <=> dGDP + UMP (R01880). Catalysed by uridine kinase: AUC31_02815, AUC31_14795.
  UMP <=> Uridine. dTTP + Uridine <=> dTDP + UMP (R02097). Catalysed by uridine kinase: AUC31_02815, AUC31_14795.
  UMP <=> Uridine. dCTP + Uridine <=> dCDP + UMP (R02327). Catalysed by uridine kinase: AUC31_02815, AUC31_14795.
  UMP <=> Uridine. dUTP + Uridine <=> dUDP + UMP (R02332). Catalysed by uridine kinase: AUC31_02815, AUC31_14795.
  Thiamin diphosphate <=> Thiamin monophosphate. Thiamin diphosphate + H2O <=> Thiamin monophosphate + Orthophosphate (R00615, EC 3.6.1.-). Catalysed by ribosome biogenesis GTPase / thiamine phosphate phosphatase: AUC31_04855, AUC31_17190.
  Thiamin diphosphate <=> Thiamin triphosphate. Thiamin diphosphate + ADP <=> Thiamin triphosphate + AMP (R11319, EC 2.7.4.3). Catalysed by adenylate kinase: AUC31_09540.
  Inositol 1-phosphate <=> myo-Inositol. Inositol 1-phosphate + H2O <=> myo-Inositol + Orthophosphate (R01185, EC 3.1.3.25). Catalysed by myo-inositol-1(or 4)-monophosphatase: AUC31_16780.
  2,4,6/3,5-Pentahydroxycyclohexanone <=> 3D-3,5/4-Trihydroxycyclohexane-1,2-dione. 2,4,6/3,5-Pentahydroxycyclohexanone <=> 3D-3,5/4-Trihydroxycyclohexane-1,2-dione + H2O (R02782, EC 4.2.1.44). Catalysed by inosose dehydratase: AUC31_15075.
  Menaquinone <=> Menaquinol. Menaquinone + H+ + NADH <=> Menaquinol + NAD+ (R02964, EC 1.6.5.2). Catalysed by NAD(P)H dehydrogenase (quinone): AUC31_07995; NAD(P)H dehydrogenase (quinone): AUC31_11930.
  2-Polyprenyl-6-methoxy-1,4-benzoquinone <=> 2-Polyprenyl-3-methyl-6-methoxy-1,4-benzoquinone. 2-Polyprenyl-6-methoxy-1,4-benzoquinone + S-Adenosyl-L-methionine <=> 2-Polyprenyl-3-methyl-6-methoxy-1,4-benzoquinone + S-Adenosyl-L-homocysteine (R08774). Catalysed by demethylmenaquinone methyltransferase / 2-methoxy-6-polyprenyl-1,4-benzoquinol methylase: AUC31_00670.
  Links Ubiquinol and Ubiquinone. 2 Ubiquinol + Oxygen + 4 H+ <=> 2 Ubiquinone + 2 H2O + 4 H+ (R11325, EC 7.1.1.7). Catalysed by cytochrome bd ubiquinol oxidase subunit I: AUC31_05340; cytochrome bd ubiquinol oxidase subunit II: AUC31_05335.
  L-Homocysteine <=> Hydrogen sulfide. L-Homocysteine + H2O <=> Hydrogen sulfide + Ammonia + 2-Oxobutanoate (R01283, EC 4.4.1.2). Catalysed by cystathionine gamma-lyase / homocysteine desulfhydrase: AUC31_13730.
  L-Homocysteine <=> L-Methionine. S-Methyl-L-methionine + L-Homocysteine <=> 2 L-Methionine (R11063, EC 2.1.1.10). Catalysed by homocysteine S-methyltransferase: mmuM (AUC31_10620).
  meso-2,6-Diaminoheptanedioate <=> UDP-N-acetylmuramoyl-L-alanyl-gamma-D-glutamyl-meso-2,6-diaminopimelate. ATP + UDP-N-acetylmuramoyl-L-alanyl-D-glutamate + meso-2,6-Diaminoheptanedioate <=> ADP + Orthophosphate + UDP-N-acetylmuramoyl-L-alanyl-gamma-D-glutamyl-meso-2,6-diaminopimelate (R02788, EC 6.3.2.13). Catalysed by UDP-N-acetylmuramoyl-L-alanyl-D-glutamate--2,6-diaminopimelate ligase: AUC31_08165.
  UDP-N-acetylmuramoyl-L-alanyl-gamma-D-glutamyl-meso-2,6-diaminopimelate <=> UDP-N-acetylmuramoyl-L-alanyl-D-glutamyl-6-carboxy-L-lysyl-D-alanyl-D-alanine. ATP + UDP-N-acetylmuramoyl-L-alanyl-gamma-D-glutamyl-meso-2,6-diaminopimelate + D-Alanyl-D-alanine <=> ADP + Orthophosphate + UDP-N-acetylmuramoyl-L-alanyl-D-glutamyl-6-carboxy-L-lysyl-D-alanyl-D-alanine (R04617, EC 6.3.2.10). Catalysed by UDP-N-acetylmuramoyl-tripeptide--D-alanyl-D-alanine ligase: AUC31_07535.
  UDP-N-acetylmuramoyl-L-alanyl-D-glutamyl-6-carboxy-L-lysyl-D-alanyl-D-alanine <=> Undecaprenyl-diphospho-N-acetylmuramoyl-L-alanyl-D-glutamyl-meso-2,6-diaminopimeloyl-D-alanyl-D-alanine. UDP-N-acetylmuramoyl-L-alanyl-D-glutamyl-6-carboxy-L-lysyl-D-alanyl-D-alanine + di-trans,poly-cis-Undecaprenyl phosphate <=> UMP + Undecaprenyl-diphospho-N-acetylmuramoyl-L-alanyl-D-glutamyl-meso-2,6-diaminopimeloyl-D-alanyl-D-alanine (R05630, EC 2.7.8.13). Catalysed by phospho-N-acetylmuramoyl-pentapeptide-transferase: AUC31_16985.
  Undecaprenyl-diphospho-N-acetylmuramoyl-L-alanyl-D-glutamyl-meso-2,6-diaminopimeloyl-D-alanyl-D-alanine <=> Undecaprenyl-diphospho-N-acetylmuramoyl-(N-acetylglucosamine)-L-alanyl-D-glutamyl-meso-2,6-diaminopimeloyl-D-alanyl-D-alanine. Undecaprenyl-diphospho-N-acetylmuramoyl-L-alanyl-D-glutamyl-meso-2,6-diaminopimeloyl-D-alanyl-D-alanine + UDP-N-acetyl-alpha-D-glucosamine <=> Undecaprenyl-diphospho-N-acetylmuramoyl-(N-acetylglucosamine)-L-alanyl-D-glutamyl-meso-2,6-diaminopimeloyl-D-alanyl-D-alanine + UDP (R05032, EC 2.4.1.227). Catalysed by UDP-N-acetylglucosamine--N-acetylmuramyl-(pentapeptide) pyrophosphoryl-undecaprenol N-acetylglucosamine transferase: AUC31_01150.
  Sucrose <=> D-Glucose + D-Fructose. Sucrose + H2O <=> D-Fructose + D-Glucose (R00801, EC 3.2.1.10, 3.2.1.20, 3.2.1.26). Catalysed by oligo-1,6-glucosidase: AUC31_05630; alpha-glucosidase: AUC31_05585, AUC31_05600; beta-fructofuranosidase: AUC31_14600.
  Cellobiose <=> D-Glucose. Cellobiose + H2O <=> 2 D-Glucose (R00306, EC 3.2.1.21). Catalysed by beta-glucosidase: AUC31_10550.
  Cellodextrin <=> Cellobiose. Cellodextrin + (n-2) H2O <=> (n-2) D-Glucose + Cellobiose (R02887, EC 3.2.1.21). Catalysed by beta-glucosidase: AUC31_10550.
  beta-D-Glucoside <=> D-Glucose. beta-D-Glucoside + H2O <=> D-Glucose + ROH (R03527, EC 3.2.1.21). Catalysed by beta-glucosidase: AUC31_10550.
  D-Glucuronolactone <=> D-Glucarate. D-Glucuronolactone + NAD+ + 2 H2O <=> D-Glucarate + NADH + H+ (R02957, EC 1.2.1.3). Catalysed by aldehyde dehydrogenase (NAD+): AUC31_16535.
  2,5-Dioxopentanoate <=> 2-Oxoglutarate. 2,5-Dioxopentanoate + NAD+ + H2O <=> 2-Oxoglutarate + NADH + H+ (R11768, EC 1.2.1.-). Catalysed by alpha-ketoglutaric semialdehyde dehydrogenase: AUC31_13555.
  O-Succinyl-L-homoserine <=> 2-Oxobutanoate. O-Succinyl-L-homoserine + H2O <=> 2-Oxobutanoate + Succinate + Ammonia (R00999, EC 2.5.1.48). Catalysed by cystathionine gamma-synthase: AUC31_05555, AUC31_15790, AUC31_16245.
  O-Succinyl-L-homoserine <=> L-Homocysteine. O-Succinyl-L-homoserine + Hydrogen sulfide <=> L-Homocysteine + Succinate (R01288, EC 2.5.1.48). Catalysed by cystathionine gamma-synthase: AUC31_05555, AUC31_15790, AUC31_16245.
  Indole-3-acetaldehyde <=> Indole-3-acetate. Indole-3-acetaldehyde + NAD+ + H2O <=> Indole-3-acetate + NADH + H+ (R02678, EC 1.2.1.3). Catalysed by aldehyde dehydrogenase (NAD+): AUC31_16535.
  (Indol-3-yl)acetamide <=> Indole-3-acetate. (Indol-3-yl)acetamide + H2O <=> Indole-3-acetate + Ammonia (R03096, EC 3.5.1.4). Catalysed by amidase: AUC31_05310, AUC31_06790, AUC31_11095, AUC31_12840.
  Phenylacetyl-CoA <=> Phenylacetic acid. Phenylacetyl-CoA + H2O <=> Phenylacetic acid + CoA (R09840, EC 3.1.2.-). Catalysed by acyl-CoA thioesterase: AUC31_09280.
  L-Formylkynurenine <=> Formylanthranilate. L-Formylkynurenine + H2O <=> Formylanthranilate + L-Alanine (R03936, EC 3.7.1.3). Catalysed by kynureninase: AUC31_04820.
  Formylanthranilate <=> Anthranilate. Formylanthranilate + H2O <=> Formate + Anthranilate (R00988, EC 3.5.1.9). Catalysed by arylformamidase: AUC31_04815.
  Anthranilate <=> L-Kynurenine. L-Kynurenine + H2O <=> Anthranilate + L-Alanine (R00987, EC 3.7.1.3). Catalysed by kynureninase: AUC31_04820.
  3-Hydroxyanthranilate <=> Cinnavalininate. 2 3-Hydroxyanthranilate + 4 Oxygen <=> Cinnavalininate + 2 Superoxide + 2 Hydrogen peroxide + 2 H+ (R02670, EC 1.11.1.21, 1.11.1.6). Catalysed by catalase: AUC31_08480, AUC31_12620, AUC31_13375; catalase-peroxidase: AUC31_10665.
  Nicotinate D-ribonucleotide <=> Nicotinate. Nicotinate D-ribonucleotide + Diphosphate + ADP + Orthophosphate <=> Nicotinate + 5-Phospho-alpha-D-ribose 1-diphosphate + ATP + H2O + H+ (R01724, EC 6.3.4.21). Catalysed by nicotinate phosphoribosyltransferase: AUC31_05530.
  Nicotinate D-ribonucleotide <=> Nicotinate D-ribonucleoside. Nicotinate D-ribonucleotide + H2O <=> Nicotinate D-ribonucleoside + Orthophosphate (R03346, EC 3.1.3.5). Catalysed by 5'-nucleotidase / UDP-sugar diphosphatase: AUC31_14360.
  Nicotinate D-ribonucleoside <=> Nicotinate. Nicotinate D-ribonucleoside + Orthophosphate <=> Nicotinate + alpha-D-Ribose 1-phosphate + H+ (R02295, EC 2.4.2.1). Catalysed by purine-nucleoside phosphorylase: AUC31_01120.
  NAD+ <=> NADP+. ATP + NAD+ <=> ADP + NADP+ (R00104, EC 2.7.1.23). Catalysed by NAD+ kinase: ppnK (AUC31_16455).
  dGDP <=> dGTP. dGTP + Pyruvate <=> dGDP + Phosphoenolpyruvate (R01858, EC 2.7.1.40). Catalysed by pyruvate kinase: AUC31_03480.
  dGDP <=> dGMP. ATP + dGMP <=> ADP + dGDP (R02090, EC 2.7.4.8). Catalysed by guanylate kinase: AUC31_17145.
  dCDP <=> dCMP. ATP + dCMP <=> ADP + dCDP (R01665, EC 2.7.4.25). Catalysed by CMP/dCMP kinase: AUC31_00610.
  4-Methyl-2-oxopentanoate <=> L-Leucine. L-Leucine + H2O + NAD+ <=> 4-Methyl-2-oxopentanoate + Ammonia + NADH + H+ (R01088, EC 1.4.1.9). Catalysed by leucine dehydrogenase: AUC31_02285.
  Links Enzyme N6-(lipoyl)lysine + 4-Methyl-2-oxopentanoate and [Dihydrolipoyllysine-residue (2-methylpropanoyl)transferase] S-(3-methylbutanoyl)dihydrolipoyllysine. 4-Methyl-2-oxopentanoate + Enzyme N6-(lipoyl)lysine <=> [Dihydrolipoyllysine-residue (2-methylpropanoyl)transferase] S-(3-methylbutanoyl)dihydrolipoyllysine + CO2 (R01702, EC 1.2.4.4). Catalysed by 2-oxoisovalerate dehydrogenase E1 component subunit alpha: AUC31_02270; 2-oxoisovalerate dehydrogenase E1 component subunit beta: AUC31_02265.
  L-Alanine <=> Pyruvate. L-Alanine + NAD+ + H2O <=> Pyruvate + Ammonia + NADH + H+ (R00396, EC 1.4.1.1). Catalysed by alanine dehydrogenase: AUC31_03535.
  L-Alanine <=> D-Alanine (R00401, EC 5.1.1.1). Catalysed by alanine racemase: AUC31_07500.
  2,3-Dihydroxytoluene <=> 2-Hydroxy-6-keto-2,4-heptadienoate. 2,3-Dihydroxytoluene + Oxygen <=> 2-Hydroxy-6-keto-2,4-heptadienoate (R04089, EC 1.13.11.2). Catalysed by catechol 2,3-dioxygenase: AUC31_08245.
  N(omega)-Hydroxyarginine <=> Nitric oxide. 2 N(omega)-Hydroxyarginine + Reduced flavodoxin + 2 Oxygen <=> 2 L-Citrulline + 2 Nitric oxide + Oxidized flavodoxin + 2 H2O (R11713, EC 1.14.14.47). Catalysed by nitric-oxide synthase, bacterial: AUC31_13130.
  4-Guanidinobutanamide <=> 4-Guanidinobutanoate. 4-Guanidinobutanamide + H2O <=> 4-Guanidinobutanoate + Ammonia (R03180, EC 3.5.1.4). Catalysed by amidase: AUC31_05310, AUC31_06790, AUC31_11095, AUC31_12840.
  L-Arginine <=> D-Arginine (R00567, EC 5.1.1.10). Catalysed by amino-acid racemase: AUC31_11725.
  D-Arginine <=> 5-Guanidino-2-oxopentanoate. D-Arginine + 2-Oxo acid <=> 5-Guanidino-2-oxopentanoate + D-Amino acid (R02924, EC 2.6.1.21). Catalysed by D-alanine transaminase: AUC31_03770.
  L-Arginine <=> N(omega)-Hydroxyarginine. 2 L-Arginine + 2 Reduced flavodoxin + 2 Oxygen <=> 2 N(omega)-Hydroxyarginine + 2 Oxidized flavodoxin + 2 H2O (R11712, EC 1.14.14.47). Catalysed by nitric-oxide synthase, bacterial: AUC31_13130.
  L-Citrulline <=> L-Arginine. 2 L-Arginine + 3 Reduced flavodoxin + 4 Oxygen <=> 2 L-Citrulline + 2 Nitric oxide + 3 Oxidized flavodoxin + 4 H2O (R11711, EC 1.14.14.47). Catalysed by nitric-oxide synthase, bacterial: AUC31_13130.
  Indole <=> L-Tryptophan. L-Serine + Indole <=> L-Tryptophan + H2O (R00674, EC 4.2.1.20). Catalysed by tryptophan synthase alpha chain: AUC31_07810; tryptophan synthase beta chain: AUC31_07815.
  Pyridoxamine phosphate <=> Pyridoxamine. ATP + Pyridoxamine <=> ADP + Pyridoxamine phosphate (R02493, EC 2.7.1.35). Catalysed by pyridoxine kinase: AUC31_13815.
  D-Gluconic acid <=> 6-Phospho-D-gluconate. ATP + D-Gluconic acid <=> ADP + 6-Phospho-D-gluconate (R01737, EC 2.7.1.12). Catalysed by gluconokinase: AUC31_01725.
  2-Dehydro-3-deoxy-D-gluconate <=> (4S)-4,6-Dihydroxy-2,5-dioxohexanoate. 2-Dehydro-3-deoxy-D-gluconate + NAD+ <=> (4S)-4,6-Dihydroxy-2,5-dioxohexanoate + NADH + H+ (R01542, EC 1.1.1.127). Catalysed by 2-dehydro-3-deoxy-D-gluconate 5-dehydrogenase: AUC31_13210.
  O-Phospho-L-serine <=> L-Cysteine. O-Phospho-L-serine + Hydrogen sulfide <=> L-Cysteine + Orthophosphate (R07274, EC 2.5.1.47). Catalysed by cysteine synthase: AUC31_05700, AUC31_09950.
  Thiamine <=> 5-(2-Hydroxyethyl)-4-methylthiazole + 4-Amino-5-hydroxymethyl-2-methylpyrimidine. Thiamine + H2O <=> 4-Amino-5-hydroxymethyl-2-methylpyrimidine + 5-(2-Hydroxyethyl)-4-methylthiazole + H+ (R02133, EC 3.5.99.2). Catalysed by thiaminase (transcriptional activator TenA): AUC31_14405.
  4-Amino-5-aminomethyl-2-methylpyrimidine <=> 4-Amino-5-hydroxymethyl-2-methylpyrimidine. 4-Amino-5-aminomethyl-2-methylpyrimidine + H2O <=> 4-Amino-5-hydroxymethyl-2-methylpyrimidine + Ammonia (R09993, EC 3.5.99.2). Catalysed by thiaminase (transcriptional activator TenA): AUC31_14405.
  Thymine <=> Thymidine. Thymidine + Orthophosphate <=> Thymine + 2-Deoxy-D-ribose 1-phosphate (R01570, EC 2.4.2.2). Catalysed by pyrimidine-nucleoside phosphorylase: deoA.
  Thymidine <=> dTMP. ATP + Thymidine <=> ADP + dTMP (R01567, EC 2.7.1.21). Catalysed by thymidine kinase: AUC31_14060.
  dTTP <=> dTMP. dTTP + H2O <=> dTMP + Diphosphate (R11323, EC 3.6.1.-). Catalysed by nucleoside triphosphate pyrophosphatase: AUC31_03035.
  Thymidine <=> dTMP. dTMP + H2O <=> Thymidine + Orthophosphate (R01569, EC 3.1.3.5). Catalysed by 5'-nucleotidase / UDP-sugar diphosphatase: AUC31_14360.
  3-Hydroxypimeloyl-CoA <=> 3-Oxopimeloyl-CoA. 3-Hydroxypimeloyl-CoA + NAD+ <=> 3-Oxopimeloyl-CoA + NADH + H+ (R05305, EC 1.1.1.35). Catalysed by 3-hydroxyacyl-CoA dehydrogenase: AUC31_04345.
  3-Oxopimeloyl-CoA <=> Glutaryl-CoA. 3-Oxopimeloyl-CoA + CoA <=> Glutaryl-CoA + Acetyl-CoA (R05586, EC 2.3.1.16). Catalysed by acetyl-CoA acyltransferase: AUC31_04340, AUC31_07845.
  Biotin <=> Biotinyl-5'-AMP. ATP + Biotin <=> Diphosphate + Biotinyl-5'-AMP (R01074, EC 6.3.4.15). Catalysed by BirA family transcriptional regulator, biotin operon repressor / biotin---[acetyl-CoA-carboxylase] ligase: AUC31_00780.
  Biotinyl-5'-AMP <=> Holo-[carboxylase]. Biotinyl-5'-AMP + Apo-[carboxylase] <=> AMP + Holo-[carboxylase] (R05145, EC 6.3.4.15). Catalysed by BirA family transcriptional regulator, biotin operon repressor / biotin---[acetyl-CoA-carboxylase] ligase: AUC31_00780.
  HCO3- <=> CO2. HCO3- + H+ <=> CO2 + H2O (R10092, EC 4.2.1.1). Catalysed by carbonic anhydrase: AUC31_05245; carbonic anhydrase: AUC31_03850.
  Maltose <=> D-Glucose. Maltose + H2O <=> 2 D-Glucose (R00028, EC 3.2.1.20). Catalysed by alpha-glucosidase: AUC31_05585, AUC31_05600.
  Tetrahydrobiopterin <=> 7,8-Dihydrobiopterin. Tetrahydrobiopterin + NADP+ <=> 7,8-Dihydrobiopterin + NADPH + H+ (R11765, EC 1.5.1.3). Catalysed by dihydrofolate reductase: AUC31_01080.
  Naringenin <=> Naringenin 7-O-beta-D-glucoside. Naringenin 7-O-beta-D-glucoside + H2O <=> Naringenin + beta-D-Glucose (R13081, EC 3.2.1.21). Catalysed by beta-glucosidase: AUC31_10550.
  (S)-4-Hydroxymandelonitrile <=> Dhurrin. Dhurrin + H2O <=> (S)-4-Hydroxymandelonitrile + beta-D-Glucose (R10035, EC 3.2.1.21). Catalysed by beta-glucosidase: AUC31_10550.
  Reduced FMN <=> FMN. Reduced FMN + NADP+ <=> FMN + NADPH + H+ (R05706, EC 1.5.1.38). Catalysed by FMN reductase: AUC31_13690; FMN reductase (NADPH): AUC31_08035.
  S-(Hydroxymethyl)glutathione <=> S-Formylglutathione. S-(Hydroxymethyl)glutathione + NAD+ <=> S-Formylglutathione + NADH + H+ (R06983, EC 1.1.1.284). Catalysed by S-(hydroxymethyl)glutathione dehydrogenase / alcohol dehydrogenase: AUC31_13585.
  5-Oxoproline <=> L-Glutamate. ATP + 5-Oxoproline + 2 H2O <=> ADP + Orthophosphate + L-Glutamate (R00251, EC 3.5.2.9). Catalysed by 5-oxoprolinase (ATP-hydrolysing) subunit A: AUC31_08990.
  Propanoate <=> Propanoyl-CoA. ATP + Propanoate + CoA <=> AMP + Diphosphate + Propanoyl-CoA (R00925, EC 6.2.1.1). Catalysed by acetyl-CoA synthetase: AUC31_03600, AUC31_03660, AUC31_13530.
  D-Tagatose 6-phosphate <=> D-Tagatose 1,6-bisphosphate. D-Tagatose 6-phosphate + ATP <=> D-Tagatose 1,6-bisphosphate + ADP (R03236, EC 2.7.1.11). Catalysed by 6-phosphofructokinase 1: AUC31_03485.
  D-Tagatose 6-phosphate <=> D-Tagatose 1,6-bisphosphate. CTP + D-Tagatose 6-phosphate <=> CDP + D-Tagatose 1,6-bisphosphate (R03237, EC 2.7.1.11). Catalysed by 6-phosphofructokinase 1: AUC31_03485.
  D-Tagatose 6-phosphate <=> D-Tagatose 1,6-bisphosphate. UTP + D-Tagatose 6-phosphate <=> UDP + D-Tagatose 1,6-bisphosphate (R03238, EC 2.7.1.11). Catalysed by 6-phosphofructokinase 1: AUC31_03485.
  D-Tagatose 6-phosphate <=> D-Tagatose 1,6-bisphosphate. ITP + D-Tagatose 6-phosphate <=> IDP + D-Tagatose 1,6-bisphosphate (R03239, EC 2.7.1.11). Catalysed by 6-phosphofructokinase 1: AUC31_03485.
  myo-Inositol 4-phosphate <=> myo-Inositol. myo-Inositol 4-phosphate + H2O <=> myo-Inositol + Orthophosphate (R01186, EC 3.1.3.25). Catalysed by myo-inositol-1(or 4)-monophosphatase: AUC31_16780.
  4-Aminobutyraldehyde <=> 4-Aminobutanoate. 4-Aminobutyraldehyde + NADP+ + H2O <=> 4-Aminobutanoate + NADPH + H+ (R01986, EC 1.2.1.3). Catalysed by aldehyde dehydrogenase (NAD+): AUC31_16535.
  4-Aminobutyraldehyde <=> 4-Aminobutanoate. 4-Aminobutyraldehyde + NAD+ + H2O <=> 4-Aminobutanoate + NADH + H+ (R02549, EC 1.2.1.3). Catalysed by aldehyde dehydrogenase (NAD+): AUC31_16535.
  Putrescine <=> N-Acetylputrescine. Acetyl-CoA + Putrescine <=> CoA + N-Acetylputrescine (R01154, EC 2.3.1.57). Catalysed by diamine N-acetyltransferase: AUC31_12115.
  5-Hydroxy-N-formylkynurenine <=> 5-Hydroxykynurenine. 5-Hydroxy-N-formylkynurenine + H2O <=> 5-Hydroxykynurenine + Formate (R04911, EC 3.5.1.9). Catalysed by arylformamidase: AUC31_04815.
  3,4-Dihydroxymandelaldehyde <=> 3,4-Dihydroxyphenylethyleneglycol. 3,4-Dihydroxyphenylethyleneglycol + NAD+ <=> 3,4-Dihydroxymandelaldehyde + NADH + H+ (R04880, EC 1.1.1.1). Catalysed by S-(hydroxymethyl)glutathione dehydrogenase / alcohol dehydrogenase: AUC31_13585.
  L-Glutamate 5-semialdehyde <=> L-Glutamate. L-Glutamate 5-semialdehyde + NAD+ + H2O <=> L-Glutamate + NADH + H+ (R00245, EC 1.2.1.88). Catalysed by 1-pyrroline-5-carboxylate dehydrogenase: AUC31_04075.
  3'-Phosphoadenylyl sulfate <=> Adenylyl sulfate. 3'-Phosphoadenylyl sulfate + H2O <=> Adenylyl sulfate + Orthophosphate (R00508, EC 3.1.3.7). Catalysed by bifunctional oligoribonuclease and PAP phosphatase NrnA: AUC31_03510.
  Raffinose <=> Sucrose. Raffinose + H2O <=> D-Galactose + Sucrose (R01103, EC 3.2.1.22). Catalysed by alpha-galactosidase: AUC31_06565.
  Raffinose <=> Melibiose. Raffinose + H2O <=> Melibiose + D-Fructose (R02410, EC 3.2.1.26). Catalysed by beta-fructofuranosidase: AUC31_14600.
  Melibiose <=> D-Glucose. Melibiose + H2O <=> D-Galactose + D-Glucose (R01101, EC 3.2.1.22). Catalysed by alpha-galactosidase: AUC31_06565.
  Stachyose <=> D-Gal alpha 1->6D-Gal alpha 1->6D-Glucose. Stachyose + H2O <=> D-Gal alpha 1->6D-Gal alpha 1->6D-Glucose + D-Fructose (R03635, EC 3.2.1.26). Catalysed by beta-fructofuranosidase: AUC31_14600.
  D-Gal alpha 1->6D-Gal alpha 1->6D-Glucose <=> D-Galactose. D-Gal alpha 1->6D-Gal alpha 1->6D-Glucose + H2O <=> D-Galactose + Melibiose (R05549, EC 3.2.1.22). Catalysed by alpha-galactosidase: AUC31_06565.
  Raffinose <=> Stachyose. Stachyose + H2O <=> Raffinose + D-Galactose (R03634, EC 3.2.1.22). Catalysed by alpha-galactosidase: AUC31_06565.
  sn-Glycerol 3-phosphate <=> Glycerone phosphate. sn-Glycerol 3-phosphate + NAD+ <=> Glycerone phosphate + NADH + H+ (R00842, EC 1.1.1.94). Catalysed by glycerol-3-phosphate dehydrogenase (NAD(P)+): gpsA (AUC31_00635).
  sn-Glycerol 3-phosphate <=> Glycerone phosphate. sn-Glycerol 3-phosphate + NADP+ <=> Glycerone phosphate + NADPH + H+ (R00844, EC 1.1.1.94). Catalysed by glycerol-3-phosphate dehydrogenase (NAD(P)+): gpsA.
  sn-Glycerol 3-phosphate <=> Glycerol. ATP + Glycerol <=> ADP + sn-Glycerol 3-phosphate (R00847, EC 2.7.1.30). Catalysed by glycerol kinase: glpK (AUC31_06680), glpK (AUC31_15575).
  sn-Glycerol 3-phosphate <=> Glycerone phosphate. sn-Glycerol 3-phosphate + FAD <=> Glycerone phosphate + FADH2 (R00848, EC 1.1.5.3). Catalysed by glycerol-3-phosphate dehydrogenase: AUC31_15580.
  sn-Glycerol 3-phosphate <=> 1-Acyl-sn-glycerol 3-phosphate. Acyl phosphate + sn-Glycerol 3-phosphate <=> 1-Acyl-sn-glycerol 3-phosphate + Orthophosphate (R12241, EC 2.3.1.275). Catalysed by acyl phosphate:glycerol-3-phosphate acyltransferase: AUC31_01520, AUC31_11880, AUC31_13650.
  1,2-Diacyl-sn-glycerol <=> Phosphatidate. ATP + 1,2-Diacyl-sn-glycerol <=> ADP + Phosphatidate (R02240, EC 2.7.1.107). Catalysed by diacylglycerol kinase (ATP): AUC31_05350.
  Diglucosyldiacylglycerol <=> Glycerophosphoglycoglycerolipid. Phosphatidylglycerol + Diglucosyldiacylglycerol <=> 1,2-Diacyl-sn-glycerol + Glycerophosphoglycoglycerolipid (R05081, EC 2.7.8.20). Catalysed by lipoteichoic acid synthase: AUC31_02470, AUC31_05820, AUC31_06230, AUC31_15395.
